One subsystem of output_orthofinder_from_ec042 (PaulineGHG/aucomana), a genome-scale metabolic model of an organism or community that the file does not name: 3 reactions and 7 genes.

1. formate acetyltransferase 1
   2-oxobutanoate + coenzyme A => propanoyl-CoA + formate  (cytosol)
   Genes: (UTI89_C3549) or (UTI89_C0974)

2. Acetate kinase
   propanoate + ATP <=> propanoyl phosphate + ADP  (cytosol)
   Genes: (UTI89_C3550) or (UTI89_C2579)

3. threonine dehydratase biosynthetic (threonine deaminase)
   L-threonine => (2Z)-2-aminobut-2-enoate + H2O + H+  (cytosol)
   Genes: (UTI89_C3552) or (UTI89_C4328) or (UTI89_C3547)

Subsystem: L-threonine degradation I